Reactions with no subsystem in Mycobacterium canettii CIPT 140070008
Subsystem of Path2Models BMID000000142729, a genome-scale metabolic model of Mycobacterium canettii CIPT 140070008. It holds 19 reactions and 51 genes.

1. succinate:acceptor oxidoreductase (MNXR56677_i), EC 1.3.99.1
   AH2 + fumarate(2-) <-> succinate(2-) + an oxidized electron acceptor  (intracellular)
   Genes: BN43_10279 or BN43_10280 or BN43_30679 or BN43_30680 or BN43_30681 or BN43_30682 or BN43_60335 or BN43_60336 or BN43_60337 or BN43_60338

2. O3-acetyl-L-serine:thiosulfate 2-amino-2-carboxyethyltransferase (reducing, L-cysteine-forming) (MNXR15807_i), EC 2.5.1.47, 2.5.1.49, 4.2.99.8
   H(+) + thioredoxin + trioxidosulfanidosulfate(1-) + O-acetyl-L-serine zwitterion <-> thioredoxin disulfide + acetate + L-cysteine zwitterion + HSO(3)(-)  (intracellular)
   Genes: BN43_20299 or BN43_30435 or BN43_31595 or BN43_90190 or BN43_60363

3. citrate oxaloacetate-lyase (forming acetate from the pro-S carboxymethyl group of citrate) (MNXR1171_i), EC 4.1.3.6
   citrate <-> acetate + oxaloacetate  (intracellular)
   Genes: BN43_40164 or BN43_60067 or BN43_20346 or BN43_20354 or BN43_30193

4. methanol:hydrogen-peroxide oxidoreductase (MNXR4427_i), EC 1.11.1.21, 1.11.1.6, 1.11.1.7
   2 H2O + formaldehyde <-> methanol + hydrogen peroxide  (intracellular)
   Genes: BN43_31057

5. Cystathionine L-homocysteine-lyase (deaminating) (MNXR14767_i), EC 4.4.1.8
   H2O + cystathionine <-> homocysteine zwitterion + NH4(+) + pyruvate  (intracellular)
   Genes: BN43_10088 or BN43_31541

6. 2-Acetolactate pyruvate-lyase (carboxylating) (MNXR56370_i), EC 2.2.1.6
   pyruvate + 2-Hydroxyethyl-ThPP <-> H(+) + 2-acetyllactate + Thiamine diphosphate  (intracellular)
   Genes: BN43_30958 or BN43_40715 or BN43_40716 or BN43_70137 or BN43_90003

7. pyruvate:NAD+ 2-oxidoreductase (CoA-acetylating) (MNXR4132_i), EC 1.2.1.-, 1.2.1.51, 1.2.4.1, 1.8.1.4, 2.3.1.12
   CoA + pyruvate + NAD(+) <-> NADH(2-) + CO(2) + acetyl-CoA(4-)  (intracellular)
   Genes: BN43_10501 or BN43_20233 or BN43_20294 or BN43_31484 or BN43_40161 or BN43_40162 or BN43_40163 or BN43_60319

8. Acetyl-CoA:carbon-dioxide ligase (ADP-forming) (MNXR48676_i), EC 6.4.1.2
   acetyl-CoA(4-) + Carboxybiotin-carboxyl-carrier protein <-> malonyl-CoA(5-) + Holo-[carboxylase]  (intracellular)
   Genes: BN43_20364 or BN43_40167 or BN43_60300

9. biotin-carboxyl-carrier-protein:carbon-dioxide ligase (ADP-forming) (MNXR48675_i), EC 6.3.4.14
   ATP + bicarbonate + Holo-[carboxylase] <-> Carboxybiotin-carboxyl-carrier protein + ADP + phosphate  (intracellular)
   Genes: BN43_40167 or BN43_60300 or BN43_20364

10. Tetrahydrosarcinapterin + Acetyl-CoA <=> 5-Methyl-H4SPT + CoA + CO (R10219_i), EC 2.3.1.-
   5,6,7,8-tetrahydrosarcinapterin + acetyl-CoA(4-) <-> 5-methyltetrahydrosarcinapterin(4-) + CoA + carbon monoxide(1+)  (intracellular)
   Genes: BN43_10406 or BN43_10407 or BN43_10408

11. 2-Oxoglutarate dehydrogenase complex (MNXR595_i), EC 1.2.1.52, 1.2.4.2, 1.8.1.4, 2.3.1.61
   CoA + 2-oxoglutarate + NAD(+) <-> NADH(2-) + CO(2) + succinyl-CoA(5-)  (intracellular)
   Genes: BN43_10501 or BN43_20233 or BN43_31450 or BN43_40115 or BN43_40116 or BN43_60319

12. 2-oxoglutarate:[dihydrolipoyllysine-residue succinyltransferase]-lipoyllysine 2-oxidoreductase (decarboxylating, acceptor-succinylating) (MNXR48458_i), EC 1.2.4.2
   2 H(+) + 2-oxoglutarate + Enzyme N6-(lipoyl)lysine <-> CO(2) + [Dihydrolipoyllysine-residue succinyltransferase] S-succinyldihydrolipoyllysine  (intracellular)
   Genes: BN43_10501 or BN43_20233 or BN43_31450 or BN43_40115 or BN43_40116 or BN43_60319

13. RXN-13158.c (MNXR5662_i), EC 1.1.1.85
   NAD(+) + (2R,3S)-3-isopropylmalate(2-) <-> NADH(2-) + CO(2) + 4-methyl-2-oxopentanoate  (intracellular)
   Genes: BN43_40704

14. citrate hydroxymutase (MNXR30608_i), EC 4.2.1.3
   isocitrate(3-) <-> citrate  (intracellular)
   Genes: BN43_30588

15. L-Lysine:2-oxoglutarate 6-aminotransferase (MNXR33709_i), EC 2.6.1.36
   2-oxoglutarate + L-lysinium(1+) <-> allysine zwitterion + L-glutamate  (intracellular)
   Genes: BN43_60305

16. 3-isopropylmalate dehydratase (MNXR6217_i), EC 4.2.1.33
   (2S)-2-isopropylmalate(2-) <-> (2R,3S)-3-isopropylmalate(2-)  (intracellular)
   Genes: BN43_40697 or BN43_40696

17. BIOMASS_REACTION
   glycine + L-tyrosine zwitterion + L-aspartate(1-) + L-lysinium(1+) + L-threonine zwitterion + L-isoleucine zwitterion + L-leucine zwitterion + L-valine zwitterion + L-argininium(1+) + L-asparagine zwitterion + glutamate(1-) + L-glutamine zwitterion + L-proline + L-histidine zwitterion + L-alanine zwitterion + L-serine + L-cysteine zwitterion + L-methionine zwitterion + L-phenylalanine + L-tryptophan zwitterion + AMP + GMP(3-) + CMP + UMP(2-) + dAMP + dGMP(2-) + dCMP(2-) + dTMP + glycogen + ATP -> ADP + phosphate + biomass  (biomass)

18. R07465 (MNXR17319_i)
   2-iminoacetate + C15815 + L-tyrosine zwitterion <-> 4-methyl-5-(2-phosphonatooxyethyl)thiazole(2-)  (intracellular)
   Genes: BN43_10450

19. R07464 (MNXR17318_i)
   4-methyl-5-(2-phosphonatooxyethyl)thiazole(2-) <-> C15815 + 1-deoxy-D-xylulose 5-phosphate(2-) + L-tyrosine zwitterion  (intracellular)
   Genes: BN43_10450

Genes: BN43_10279, BN43_10280, BN43_30679, BN43_30680, BN43_30681, BN43_30682, BN43_60335, BN43_60336, BN43_60337, BN43_60338, BN43_40164, BN43_60067, BN43_20346, BN43_20354, BN43_30193, BN43_40167, BN43_60300, BN43_20364, BN43_20299, BN43_30435, BN43_31595, BN43_90190, BN43_60363, BN43_30958, BN43_40715, BN43_40716, BN43_70137, BN43_90003, BN43_31057, BN43_10406, BN43_10407, BN43_10408, BN43_10450, BN43_10088, BN43_31541, BN43_30588, BN43_60305, BN43_10501, BN43_20233, BN43_20294, BN43_31484, BN43_40161, BN43_40162, BN43_40163, BN43_60319, BN43_31450, BN43_40115, BN43_40116, BN43_40704, BN43_40697, BN43_40696